Sphingomonas_sp__Leaf34_SEED_model (roschlec/phdproject): Drug metabolism - other enzymes
Organism: Sphingomonas sp. Leaf34
3 reactions and 5 genes.
The model file names no subsystems; reactions are grouped by the subsystem or pathway that their identifiers have in BiGG, VMH, KEGG or MetaCyc, so a group may be only a fragment of its pathway.

1. 5,6-dihydro-5-fluorouracil amidohydrolase, EC 3.5.2.2
   H2O + 5-Fluorodihydrouracil <-> H+ + 2-Fluoro-3-ureidopropionic acid  (cytosol_0)
   Genes: fig|1736216.4.peg.314 or fig|1736216.4.peg.2815 or fig|1736216.4.peg.2957

2. 5 fluorouridine monophosphate diphosphate phospho alpha D ribosyl transferase, EC 2.4.2.10
   PRPP + 5-FU <-> PPi + 5-Fluorouridine monophosphate  (cytosol_0)
   Genes: fig|1736216.4.peg.1346

3. 5'-deoxy-5-fluorocytidine aminohydrolase, EC 3.5.4.5
   H2O + H+ + 5'-Deoxy-5-fluorocytidine <-> NH3 + Doxifluridine  (cytosol_0)
   Genes: fig|1736216.4.peg.743

Genes: fig|1736216.4.peg.314, fig|1736216.4.peg.2815, fig|1736216.4.peg.2957, fig|1736216.4.peg.1346, fig|1736216.4.peg.743